One subsystem of AGORA2 Staphylococcus aureus M1015, a genome-scale metabolic model of Staphylococcus aureus M1015, version 2.01: 3 reactions and 8 genes.

1. Superoxide Dismutase, EC 1.15.1.1
   2 H+ + 2 superoxide => Hydrogen peroxide + O2  (cytosol)
   Genes: (U55_RS04625 or U55_RS12395) or (U55_RS04625 or U55_RS12395)

2. hydrogen peroxide reductase (thioredoxin), EC 1.11.1.7
   Hydrogen peroxide + Reduced thioredoxin => 2 H2O + Oxidized thioredoxin  (cytosol)
   Genes: U55_RS10075 or U55_RS16970 or U55_RS08545 or U55_RS08515 or U55_RS14400

3. Hydrogen-Peroxide:Hydrogen-Peroxide Oxidoreductase Ec:1.11.1.6
   2 Hydrogen peroxide => 2 H2O + O2  (cytosol)
   Genes: U55_RS11025

Subsystem: ROS detoxification